beta-Lactam resistance - Granulibacter bethesdensis CGDNIH4
KEGG pathway gbs01501
Organism: Granulibacter bethesdensis CGDNIH4 (Prokaryotes > Bacteria > Alphaproteobacteria > Granulibacter)
The steps and any description are KEGG's general ones. This genome's genes are matched to them by orthology.
Class: Human Diseases > Drug resistance: antimicrobial

[Interactions and regulation (reference wiring, genes placed by orthology)]
* beta-Lactam antibiotics inhibits GbCGDNIH4_0281 [mrcA]/GbCGDNIH4_0369 [mrcA], GbCGDNIH4_1467 [mrdA], GbCGDNIH4_5016 [ftsI] and the complex of GbCGDNIH4_0231 [acrB]/GbCGDNIH4_0671 [acrB] + GbCGDNIH4_0230 [acrA]/GbCGDNIH4_0672 [acrA] + GbCGDNIH4_0932 [tolC]/GbCGDNIH4_0229 [oprM]/GbCGDNIH4_1312 [oprM].
* beta-Lactam antibiotics indirectly activates GbCGDNIH4_8200 [ampG].
* GbCGDNIH4_8200 [ampG] indirectly activates GbCGDNIH4_1258 [nagZ].

[Genes]
* GbCGDNIH4_8200: AmpG protein [K08218]
* GbCGDNIH4_1258: Anhydromuramoyl-peptide exo-beta-N-acetylglucosaminidase [K01207; EC 3.2.1.52]
* GbCGDNIH4_0230: Acriflavin resistance periplasmic protein [K03585]
* GbCGDNIH4_0672: Acriflavin resistance periplasmic protein [K03585]
* GbCGDNIH4_0231: Acriflavin resistance plasma membrane protein [K18138]
* GbCGDNIH4_0671: Acriflavin resistance plasma membrane protein [K18138]
* GbCGDNIH4_0229: Type I secretion outer membrane protein [K18139]
* GbCGDNIH4_1312: Type I secretion outer membrane protein [K18139]
* GbCGDNIH4_0932: Type I secretion outer membrane protein [K12340]
* GbCGDNIH4_0281: Multimodular transpeptidase-transglycosylase PBP 1A [K05366; EC 2.4.99.28, 3.4.16.4]
* GbCGDNIH4_0369: Multimodular transpeptidase-transglycosylase PBP 1A [K05366; EC 2.4.99.28, 3.4.16.4]
* GbCGDNIH4_1467: Cell elongation specific D,D-transpeptidase [K05515; EC 3.4.16.4]
* GbCGDNIH4_5016: Penicillin-binding protein [K03587; EC 3.4.16.4]
